# Cardiolipin Biosynthesis CL(i-13:0/i-19:0/i-15:0/i-13:0) (SMP0059348, PW060287)

Organism: Homo sapiens
Category: Disease

## Description
Cardiolipin (CL) is an important component of the inner mitochondrial membrane where it constitutes about 20% of the total lipid composition. It is essential for the optimal function of numerous enzymes that are involved in mitochondrial energy metabolism. (Wikipedia) Cardiolipin biosynthesis occurs mainly in the mitochondria, but there also exists an alternative synthesis route for CDP-diacylglycerol that takes place in the endoplasmic reticulum. This second route may supplement this pathway. All membrane-localized enzymes are coloured dark green in the image. First, dihydroxyacetone phosphate (or glycerone phosphate) from glycolysis is used by the cytosolic enzyme glycerol-3-phosphate dehydrogenase [NAD(+)] to synthesize sn-glycerol 3-phosphate. Second, the mitochondrial outer membrane enzyme glycerol-3-phosphate acyltransferase esterifies an acyl-group to the sn-1 position of sn-glycerol 3-phosphate to form 1-acyl-sn-glycerol 3-phosphate (lysophosphatidic acid or LPA). Third, the enzyme 1-acyl-sn-glycerol-3-phosphate acyltransferase converts LPA into phosphatidic acid (PA or 1,2-diacyl-sn-glycerol 3-phosphate) by esterifying an acyl-group to the sn-2 position of the glycerol backbone. PA is then transferred to the inner mitochondrial membrane to continue cardiolipin synthesis. Fourth, magnesium-dependent phosphatidate cytidylyltransferase catalyzes the conversion of PA into CDP-diacylglycerol. Fifth, CDP-diacylglycerol--glycerol-3-phosphate 3-phosphatidyltransferase synthesizes phosphatidylglycerophosphate (PGP). Sixth, phosphatidylglycerophosphatase and protein-tyrosine phosphatase dephosphorylates PGP to form phosphatidylglycerol (PG). Last, cardiolipin synthase catalyzes the synthesis of cardiolipin by transferring a phosphatidyl group from a second CDP-diacylglycerol to PG. It requires a divalent metal cation cofactor. Newly synthesized cardiolipins undergo remodeling, a process carried out by the enzyme tafazzin. A mutated tafazzin gene disrupts this post-synthetic remodeling and causes Barth syndrome (BTHS), an X-linked human disease (PMID: 16973164). BTHS patients seem to lack acyl specificity and consequently, many potential cardiolipin species can exist (PMID: 16226238).

## Steps
1. NADH + Dihydroxyacetone phosphate + Hydrogen Ion => NAD + Glycerol 3-phosphate; catalyst: Glycerol-3-phosphate dehydrogenase [NAD(+)], cytoplasmic (GPD1)
2. Isotridecanoyl-CoA + Glycerol 3-phosphate => Coenzyme A + LPA(i-13:0/0:0); catalyst: Glycerol-3-phosphate acyltransferase 1, mitochondrial (GPAM)
3. LPA(i-13:0/0:0) + Isononadecanoyl-CoA => Coenzyme A + PA(i-13:0/i-19:0); catalyst: 1-acyl-sn-glycerol-3-phosphate acyltransferase epsilon (AGPAT5)
4. Cytidine triphosphate + PA(i-13:0/i-19:0) => CDP-DG(i-13:0/i-19:0) + Pyrophosphate; catalyst: Phosphatidate cytidylyltransferase 2 (CDS2); EC 2.7.7.41
5. CDP-DG(i-13:0/i-19:0) + Glycerol 3-phosphate => PGP(i-13:0/i-19:0) + Cytidine monophosphate; catalyst: CDP-diacylglycerol--glycerol-3-phosphate 3-phosphatidyltransferase, mitochondrial (PGS1); EC 2.7.8.5
6. PGP(i-13:0/i-19:0) + Water => PG(i-13:0/i-19:0) + Phosphate; catalyst: Phosphatidylglycerophosphatase and protein-tyrosine phosphatase 1 (PTPMT1)
7. PG(i-13:0/i-19:0) + CDP-DG(i-15:0/i-13:0) => Cytidine monophosphate + CL(i-13:0/i-19:0/i-15:0/i-13:0); catalyst: Cardiolipin synthase (CRLS1)

## Linked pathways
Glycolysis via Dihydroxyacetone phosphate

## Proteins
Phosphatidate cytidylyltransferase 2 (CDS2, O95674); Cardiolipin synthase (CRLS1, Q9UJA2); CDP-diacylglycerol--glycerol-3-phosphate 3-phosphatidyltransferase, mitochondrial (PGS1, Q32NB8); Glycerol-3-phosphate acyltransferase 1, mitochondrial (GPAM, Q9HCL2); Glycerol-3-phosphate dehydrogenase [NAD(+)], cytoplasmic (GPD1, P21695); Phosphatidylglycerophosphatase and protein-tyrosine phosphatase 1 (PTPMT1, Q8WUK0); 1-acyl-sn-glycerol-3-phosphate acyltransferase epsilon (AGPAT5, Q9NUQ2)

## Metabolites
CDP-DG(i-13:0/i-19:0); CDP-DG(i-15:0/i-13:0); CL(i-13:0/i-19:0/i-15:0/i-13:0); Coenzyme A; Cytidine monophosphate; Cytidine triphosphate; Dihydroxyacetone phosphate; Glycerol 3-phosphate; Hydrogen Ion; Isononadecanoyl-CoA; Isotridecanoyl-CoA; LPA(i-13:0/0:0); NAD; NADH; PA(i-13:0/i-19:0); PG(i-13:0/i-19:0); PGP(i-13:0/i-19:0); Phosphate; Pyrophosphate; Water

## References
PMID 16678169, PMID 21173190, PMID 22409430, PMID 18238778, PMID 16460752, PMID 24549054, PMID 7772607, PMID 14702039, PMID 17974005